One subsystem of Escherichia coli K12 SEED model (ModelSEED/ProjectNotebooks), a genome-scale metabolic model of Escherichia coli K-12: 3 reactions and 1 gene.

reaction | equation | compartment | EC | gene rule | PMID
L-Glutamate 5-semialdehyde:NAD+ oxidoreductase | H2O + NAD + L-Glutamate5-semialdehyde <=> NADH + L-Glutamate + 2 H+ | cytosol | 1.5.1.12 | peg.1002 | -
Proline dehydrogenase | FAD + L-Proline <=> FADH2 + 1-Pyrroline-5-carboxylate | cytosol | 1.5.99.8 | peg.1002 | -
trans-4-Hydroxy-L-proline:NAD+ oxidoreductase | FAD + trans-4-Hydroxy-L-proline <=> FADH2 + 3-Hydroxy-L-1-pyrroline-5-carboxylate | cytosol | 1.5.1.12 | peg.1002 | -

Subsystem: Proline, 4-hydroxyproline uptake and utilization